De Novo Triacylglycerol Biosynthesis TG(18:3(9Z,12Z,15Z)/18:3(9Z,12Z,15Z)/22:5(7Z,10Z,13Z,16Z,19Z)) (SMP0075836, PW076852)

Organism: Bos taurus
Category: Metabolic
Propagated by homology from PW016999

Description:
A triglyceride (TG, triacylglycerol, TAG, or triacylglyceride) is an ester derived from glycerol and three fatty acids. Triglycerides are the main constituents of body fat in humans and other animals, as well as vegetable fat. They are also present in the blood to enable the bidirectional transference of adipose fat and blood glucose from the liver, and are a major component of human skin oils (Wikipedia). De novo biosynthesis of triglycerides is also known as the phosphatidic acid pathway, and it is mainly associated with the liver and adipose tissue. All membrane-localized enzymes are coloured dark green in the image. First, dihydroxyacetone phosphate (or glycerone phosphate) from glycolysis is used by the cytosolic enzyme glycerol-3-phosphate dehydrogenase [NAD(+)] to synthesize sn-glycerol 3-phosphate. Second, the mitochondrial outer membrane enzyme glycerol-3-phosphate acyltransferase esterifies an acyl-group to the sn-1 position of sn-glycerol 3-phosphate to form 1-acyl-sn-glycerol 3-phosphate (lysophosphatidic acid or LPA). The next three steps are localized to the endoplasmic reticulum membrane. The enzyme 1-acyl-sn-glycerol-3-phosphate acyltransferase converts LPA into phosphatidic acid (1,2-diacyl-sn-glycerol 3-phosphate) by esterifying an acyl-group to the sn-2 position of the glycerol backbone. Next, magnesium-dependent phosphatidate phosphatase catalyzes the conversion of phosphatidic acid into diacylglycerol. Last, the enzyme diacylglycerol O-acyltransferase synthesizes triacylglycerol from diacylglycerol and a fatty acyl-CoA.

Proteins:
Glycerol-3-phosphate dehydrogenase [NAD(+)], cytoplasmic (GPD1, Q5EA88); Dihydroxyacetone phosphate acyltransferase (GNPAT, A4IF87); Lipin 1 (LPIN1, E1BPE8); Diacylglycerol O-acyltransferase 1 (DGAT1, Q8MK44); 1-acyl-sn-glycerol-3-phosphate acyltransferase alpha (AGPAT1, Q95JH2)

Metabolites:
Clupanodonoyl-CoA; Coenzyme A; DG(18:3(9Z,12Z,15Z)/18:3(9Z,12Z,15Z)/0:0); Dihydroxyacetone phosphate; Glycerol 3-phosphate; Hydrogen Ion; LPA(18:3(9Z,12Z,15Z)/0:0); NAD; NADH; PA(18:3(9Z,12Z,15Z)/18:3(9Z,12Z,15Z)); Phosphate; TG(18:3(9Z,12Z,15Z)/18:3(9Z,12Z,15Z)/22:5(7Z,10Z,13Z,16Z,19Z))[iso3]; Water; alpha-Linolenoyl-CoA

Reactions and transport:
1. NADH + Dihydroxyacetone phosphate + Hydrogen Ion => NAD + Glycerol 3-phosphate; catalyst: Glycerol-3-phosphate dehydrogenase [NAD(+)], cytoplasmic (GPD1)
2. alpha-Linolenoyl-CoA + Glycerol 3-phosphate => Coenzyme A + LPA(18:3(9Z,12Z,15Z)/0:0); catalyst: Dihydroxyacetone phosphate acyltransferase (GNPAT)
3. Transport: LPA(18:3(9Z,12Z,15Z)/0:0) [Mitochondrial Outer Membrane] => LPA(18:3(9Z,12Z,15Z)/0:0) [Endoplasmic Reticulum Membrane]
4. alpha-Linolenoyl-CoA + LPA(18:3(9Z,12Z,15Z)/0:0) => Coenzyme A + PA(18:3(9Z,12Z,15Z)/18:3(9Z,12Z,15Z)); catalyst: 1-acyl-sn-glycerol-3-phosphate acyltransferase alpha (AGPAT1)
5. Water + PA(18:3(9Z,12Z,15Z)/18:3(9Z,12Z,15Z)) => DG(18:3(9Z,12Z,15Z)/18:3(9Z,12Z,15Z)/0:0) + Phosphate; catalyst: Lipin 1 (LPIN1)
6. Clupanodonoyl-CoA + DG(18:3(9Z,12Z,15Z)/18:3(9Z,12Z,15Z)/0:0) => Coenzyme A + TG(18:3(9Z,12Z,15Z)/18:3(9Z,12Z,15Z)/22:5(7Z,10Z,13Z,16Z,19Z))[iso3]; catalyst: Diacylglycerol O-acyltransferase 1 (DGAT1)

Linked pathways:
Glycolysis via Dihydroxyacetone phosphate

References:
PMID 8944226